1235829.3 (emmamglass/PATHGENN): Glycine, serine and threonine metabolism
Organism: Streptococcus pyogenes A20
7 reactions and 10 genes.
The model file names no subsystems; reactions are grouped by the subsystem or pathway that their identifiers have in BiGG, VMH, KEGG or MetaCyc, so a group may be only a fragment of its pathway.
Gene identifiers with a prefix, such as bcl:ABC0020, appear to be sequence matches in KEGG and can belong to other species.

1. R09800, EC 3.5.4.44
   Ectoine + H2O <=> (2S)-2-acetamido-4-aminobutanoate  (cytosol)
   Genes: bcl:ABC0020 or cace:CACET_c38080

2. L-O-Phosphoserine phosphohydrolase, EC 3.1.3.3
   phosphoserine + H2O => Phosphate + L-Serine  (cytosol)
   Genes: obj:EIO64_02585 or pmg:P9301_05411

3. 5,10-Methylenetetrahydrofolate:glycine hydroxymethyltransferase, EC 2.1.2.1
   L-Serine + Tetrahydrofolate <=> Glycine + H2O + 5-10-Methylenetetrahydrofolate  (cytosol)
   Genes: spy:SPy_1145

4. L-Serine Ammonia-Lyase, EC 4.2.1.13, 4.3.1.17, 4.3.1.19
   L-Serine => NH3 + Pyruvate  (cytosol)
   Genes: spy:SPy_2190 or spy:SPy_2189

5. dihydrolipoylprotein:NAD+ oxidoreductase, EC 1.8.1.4
   Dihydrolipolprotein + NAD <=> Lipoylprotein + NADH + H+  (cytosol)
   Genes: spy:SPy_1031

6. Aspartate-Semialdehyde Dehydrogenase, EC 1.2.1.11
   4-Phospho-L-aspartate + NADPH + H+ <=> NADP + Phosphate + L-Aspartate4-semialdehyde  (cytosol)
   Genes: kci:CKCE_0405

7. L-2,4-diaminobutyrate:2-oxoglutarate 4-aminotransferase, EC 2.6.1.-, 2.6.1.76
   L-Aspartate4-semialdehyde + L-Glutamate <=> L-2,4-Diaminobutyrate + 2-Oxoglutarate  (cytosol)
   Genes: thk:CCZ27_04215

Genes: bcl:ABC0020, cace:CACET_c38080, spy:SPy_1145, obj:EIO64_02585, pmg:P9301_05411, spy:SPy_2190, spy:SPy_2189, thk:CCZ27_04215, spy:SPy_1031, kci:CKCE_0405